AGORA 1.03 Campylobacter jejuni jejuni M1: Reactions with no subsystem
Organism: Campylobacter jejuni jejuni M1
13 reactions and 31 genes.

1. ATP synthase (four protons for one ATP) (ATPS4)
   ADP [cytosol] + 4 H+ [extracellular space] + phosphate [cytosol] -> ATP [cytosol] + H2O [cytosol] + 3 H+ [cytosol]
   Genes: 645464.7.peg.894 and 645464.7.peg.101 and 645464.7.peg.100 and 645464.7.peg.104 and 645464.7.peg.103 and 645464.7.peg.102 and 645464.7.peg.1171 and 645464.7.peg.105

2. cytochrome oxidase bd (ubiquinol-8: 2 protons) (CYTBD)
   2 H+ [cytosol] + 0.5 O2 [cytosol] + Ubiquinol-8 [cytosol] -> H2O [cytosol] + 2 H+ [extracellular space] + Ubiquinone-8 [cytosol]
   Genes: (645464.7.peg.1152 and 645464.7.peg.1151) or (645464.7.peg.80 and 645464.7.peg.81) or (645464.7.peg.419)

3. cytochrome oxidase bd (menaquinol-8: 2 protons) (CYTBD2)
   2 H+ [cytosol] + Menaquinol 8 [cytosol] + 0.5 O2 [cytosol] -> H2O [cytosol] + 2 H+ [extracellular space] + Menaquinone 8 [cytosol]
   Genes: 645464.7.peg.80 or 645464.7.peg.81 or 645464.7.peg.1151 or 645464.7.peg.1152 or 645464.7.peg.419

4. Trimethylamine N-oxide reductase menaquinol 8 (extracellular) (TMAOR1e)
   H+ [extracellular space] + Menaquinol 8 [cytosol] + Trimethylamine N-oxide [extracellular space] <-> H2O [extracellular space] + Menaquinone 8 [cytosol] + trimethylamine [extracellular space]
   Genes: 645464.7.peg.248

5. biomass345
   0.0030965 10-Formyltetrahydrofolate + 0.0030965 2-Demethylmenaquinone 8 + 0.0030965 5-Methyltetrahydrofolate + 0.0030965 acyl carrier protein + 0.025011 Peptidoglycan polymer (n subunits) + 0.0030965 Adenosylcobalamin + 0.42793 L-alanine + 0.0030965 S-Adenosyl-L-methionine + 0.2467 L-argininium(1+) + 0.20083 L-asparagine + 0.20083 L-aspartate(1-) + 40.1102 ATP + 0.0030965 calcium(2+) + 0.0030965 Chloride + 0.010648 cardiolipin (tetraoctadecanoyl, n-C18:0) + 0.010648 cardiolipin (14-methyl-hexadecanoyl, anteiso-C17) + 0.010648 cardiolipin (15-methyl-hexadecanoyl, iso-C17) + 0.0030965 CoA + 0.0030965 Co2+ + 0.025011 core oligosaccharide lipid A + 0.084104 CTP + 0.0030965 Cu2+ + 0.076146 L-cysteine + 0.016021 dATP + 0.016021 dCTP + 0.016021 dGTP + DNA replication + 0.016021 dTTP + 0.0030965 FAD + 0.0030965 Fe2+ + 0.0030965 Fe3+ + 0.21909 L-glutamine + 0.21909 L-glutamate(1-) + 0.50987 Glycine + 0.0030965 Reduced glutathione + 0.13541 GTP + 35.5403 H2O + 0.079264 L-histidine + 0.2418 L-isoleucine + 0.0030965 potassium + 0.37539 L-leucine + 0.28544 L-lysinium(1+) + 0.1278 L-methionine + 0.0030965 magnesium + 0.0030965 Mn2+ + 0.0030965 Menaquinone 8 + 0.0030965 NAD+ + 0.0030965 NADP+ + 0.010648 phosphatidylethanolamine (dioctadecanoyl, n-C18:0) + 0.010648 Phosphatidylethanolamine (14-methyl-hexadecanoyl, anteiso-C17) + 0.010648 Phosphatidylethanolamine (15-methyl-hexadecanoyl, iso-C17) + 0.010648 Phosphatidylglycerol (dioctadecanoyl, n-C18:0) + 0.010648 Phosphatidylglycerol (14-methyl-hexadecanoyl, anteiso-C17) + 0.010648 Phosphatidylglycerol (15-methyl-hexadecanoyl, iso-C17) + 0.15452 L-phenylalanine + 0.0030965 Protoheme + 0.18435 L-proline + Protein biosynthesis + 0.0030965 Putrescine + 0.0030965 Pyridoxal 5-phosphate + 0.0030965 Ubiquinone-8 + 0.0030965 Riboflavin + RNA transcription + 0.17946 L-serine + 0.0030965 Siroheme + 0.0030965 sulfate + 0.0030965 Spermidine + 0.0030965 5,6,7,8-Tetrahydrofolate + 0.0030965 Thiamine diphosphate + 0.21107 L-threonine + 0.047202 L-tryptophan + 0.12068 L-tyrosine + 0.025011 Undecaprenyl diphosphate + 0.090832 UTP + 0.35223 L-valine + 0.0030965 Zinc -> 0.025011 Peptidoglycan polymer (n-1 subunits) + 40 ADP + 0.0030965 apoprotein + Produced biomass + 0.0030965 Cobinamide + 0.0030965 5,6-Dimethylbenzimidazole + 40 H+ + 39.9969 phosphate + 0.4846 Diphosphate  (cytosol)

6. Trimethylamine N-oxide reductase demethylmenaquinol 8 (extracellular) (TMAOR2e)
   2-Demethylmenaquinol 8 [cytosol] + H+ [extracellular space] + Trimethylamine N-oxide [extracellular space] <-> 2-Demethylmenaquinone 8 [cytosol] + H2O [extracellular space] + trimethylamine [extracellular space]
   Genes: 645464.7.peg.248

7. Dimethyl sulfoxide reductase (Menaquinol 8) (DMSOR1)
   Dimethyl sulfoxide + Menaquinol 8 -> Dimethyl sulfide + H2O + Menaquinone 8  (cytosol)
   Genes: 645464.7.peg.1508 and 645464.7.peg.1507 and 645464.7.peg.1509

8. Dimethyl sulfoxide reductase (Demethylmenaquinol 8) (DMSOR2)
   2-Demethylmenaquinol 8 + Dimethyl sulfoxide -> 2-Demethylmenaquinone 8 + Dimethyl sulfide + H2O  (cytosol)
   Genes: 645464.7.peg.1508 and 645464.7.peg.1507 and 645464.7.peg.1509

9. hydrogenase (ubiquinone-8: 2 protons) (HYD1)
   Hydrogen [cytosol] + 2 H+ [cytosol] + Ubiquinone-8 [cytosol] -> 2 H+ [extracellular space] + Ubiquinol-8 [cytosol]
   Genes: 645464.7.peg.80

10. NADH dehydrogenase (ubiquinone-8 & 3.5 protons) (NADH6), EC 1.6.5.3
   4.5 H+ [cytosol] + NADH [cytosol] + Ubiquinone-8 [cytosol] -> 3.5 H+ [extracellular space] + NAD+ [cytosol] + Ubiquinol-8 [cytosol]
   Genes: 645464.7.peg.1491 and 645464.7.peg.1490 and 645464.7.peg.1492 and 645464.7.peg.1488 and 645464.7.peg.1497 and 645464.7.peg.1494 and 645464.7.peg.1500 and 645464.7.peg.1493 and 645464.7.peg.1489 and 645464.7.peg.1495 and 645464.7.peg.1499 and 645464.7.peg.1501 and 645464.7.peg.1498

11. Cytochrome c nitrite reductase (NTRIR5)
   6 Ferricytochrome c + 2 H2O + Ammonium <-> 6 Ferrocytochrome C + 8 H+ + Nitrite  (cytosol)
   Genes: 645464.7.peg.1300

12. Trimethylamine N-oxide reductase (menaquinol 8) (TMAOR1)
   H+ + Menaquinol 8 + Trimethylamine N-oxide -> H2O + Menaquinone 8 + trimethylamine  (cytosol)
   Genes: 645464.7.peg.1508 and 645464.7.peg.1507 and 645464.7.peg.1509

13. Trimethylamine N-oxide reductase (demethylmenaquinol 8) (TMAOR2)
   2-Demethylmenaquinol 8 + H+ + Trimethylamine N-oxide -> 2-Demethylmenaquinone 8 + H2O + trimethylamine  (cytosol)
   Genes: 645464.7.peg.1508 and 645464.7.peg.1507 and 645464.7.peg.1509